De Novo Triacylglycerol Biosynthesis TG(16:0/20:1(11Z)/20:1(11Z)) (SMP0065336, PW066346)

Organism: Mus musculus
Category: Metabolite Pathway / Metabolic
Propagated by homology from SMP0015931

Summary:
A triglyceride (TG, triacylglycerol, TAG, or triacylglyceride) is an ester derived from glycerol and three fatty acids. Triglycerides are the main constituents of body fat in humans and other animals, as well as vegetable fat. They are also present in the blood to enable the bidirectional transference of adipose fat and blood glucose from the liver, and are a major component of human skin oils (Wikipedia). De novo biosynthesis of triglycerides is also known as the phosphatidic acid pathway, and it is mainly associated with the liver and adipose tissue. All membrane-localized enzymes are coloured dark green in the image. First, dihydroxyacetone phosphate (or glycerone phosphate) from glycolysis is used by the cytosolic enzyme glycerol-3-phosphate dehydrogenase [NAD(+)] to synthesize sn-glycerol 3-phosphate. Second, the mitochondrial outer membrane enzyme glycerol-3-phosphate acyltransferase esterifies an acyl-group to the sn-1 position of sn-glycerol 3-phosphate to form 1-acyl-sn-glycerol 3-phosphate (lysophosphatidic acid or LPA). The next three steps are localized to the endoplasmic reticulum membrane. The enzyme 1-acyl-sn-glycerol-3-phosphate acyltransferase converts LPA into phosphatidic acid (1,2-diacyl-sn-glycerol 3-phosphate) by esterifying an acyl-group to the sn-2 position of the glycerol backbone. Next, magnesium-dependent phosphatidate phosphatase catalyzes the conversion of phosphatidic acid into diacylglycerol. Last, the enzyme diacylglycerol O-acyltransferase synthesizes triacylglycerol from diacylglycerol and a fatty acyl-CoA.

Proteins:
Diacylglycerol O-acyltransferase 1 (Dgat1, Q9Z2A7); Glycerol-3-phosphate acyltransferase 1, mitochondrial (Gpam, Q61586); Phosphatidate phosphatase LPIN1 (Lpin1, Q91ZP3); 1-acyl-sn-glycerol-3-phosphate acyltransferase beta (Agpat2, Q8K3K7); Glycerol-3-phosphate dehydrogenase [NAD(+)], cytoplasmic (Gpd1, P13707)

Metabolites:
Coenzyme A; DG(16:0/20:1(11Z)/0:0); Dihydroxyacetone phosphate; Glycerol 3-phosphate; Gondoyl-CoA; Hydrogen Ion; LPA(16:0/0:0); NAD; NADH; PA(16:0/20:1(11Z)); Palmityl-CoA; Phosphate; TG(16:0/20:1(11Z)/20:1(11Z))[iso3]; Water

Reactions:
1. NADH + Dihydroxyacetone phosphate + Hydrogen Ion => NAD + Glycerol 3-phosphate; enzyme: Glycerol-3-phosphate dehydrogenase [NAD(+)], cytoplasmic (Gpd1)
2. Palmityl-CoA + Glycerol 3-phosphate => Coenzyme A + LPA(16:0/0:0); enzyme: Glycerol-3-phosphate acyltransferase 1, mitochondrial (Gpam)
3. Transport: LPA(16:0/0:0) [Mitochondrial Outer Membrane] => LPA(16:0/0:0) [Endoplasmic Reticulum Membrane]
4. Gondoyl-CoA + LPA(16:0/0:0) => Coenzyme A + PA(16:0/20:1(11Z)); enzyme: 1-acyl-sn-glycerol-3-phosphate acyltransferase beta (Agpat2)
5. Water + PA(16:0/20:1(11Z)) => DG(16:0/20:1(11Z)/0:0) + Phosphate; enzyme: Phosphatidate phosphatase LPIN1 (Lpin1)
6. DG(16:0/20:1(11Z)/0:0) + Gondoyl-CoA => Coenzyme A + TG(16:0/20:1(11Z)/20:1(11Z))[iso3]; enzyme: Diacylglycerol O-acyltransferase 1 (Dgat1)

Linked pathways:
Glycolysis via Dihydroxyacetone phosphate

References:
PMID 8944226, PMID 3027100, PMID 3755721, PMID 3015943, PMID 11792863, PMID 11138012, PMID 16141072